pyruvate fermentation to butanol I in an organism or community that the file does not name
Subsystem of GCA_002925905.1 (dienerlab/2026_strain_course), a genome-scale metabolic model of an organism or community that the file does not name. It holds 52 reactions and 29 genes.

1. Ethanol:NADP+ oxidoreductase (rxn00536_c0), EC 1.1.1.2
   NADP + Ethanol ⇌ H+ + NADPH + Acetaldehyde  (cytosol)
   Genes: PRDB01000001_1_137 or PRDB01000001_1_326 or PRDB01000001_1_717 or PRDB01000001_1_774 or PRDB01000001_1_827 or PRDB01000002_1_223 or PRDB01000004_1_69 or PRDB01000004_1_70 or PRDB01000009_1_18 or PRDB01000014_1_155 or PRDB01000015_1_148 or PRDB01000018_1_3 or PRDB01000020_1_113 or PRDB01000022_1_14 or PRDB01000024_1_72

2. Succinyl-CoA:acetyl-CoA C-acyltransferase (rxn00598_c0), EC 2.3.1.16, 2.3.1.9
   CoA + 3-Oxoadipyl-CoA → Acetyl-CoA + Succinyl-CoA  (cytosol)
   Genes: PRDB01000001_1_454 or PRDB01000006_1_122 or PRDB01000007_1_12 or PRDB01000009_1_35 or PRDB01000015_1_96

3. Acetyl-CoA:acetyl-CoA C-acetyltransferase (rxn00178_c0), EC 2.3.1.16, 2.3.1.9
   2 Acetyl-CoA ⇌ CoA + Acetoacetyl-CoA  (cytosol)
   Genes: PRDB01000001_1_454 or PRDB01000006_1_122 or PRDB01000007_1_12 or PRDB01000009_1_35 or PRDB01000015_1_96

4. (S)-3-Hydroxybutanoyl-CoA:NAD+ oxidoreductase (rxn01451_c0), EC 1.1.1.35
   NAD + (S)-3-Hydroxybutyryl-CoA ⇌ H+ + NADH + Acetoacetyl-CoA  (cytosol)
   Genes: PRDB01000001_1_455 or PRDB01000007_1_10 or PRDB01000009_1_36

5. acetyl-CoA:propanoyl-CoA 2-C-acetyltransferase (rxn00676_c0), EC 2.3.1.16, 2.3.1.9
   Acetyl-CoA + Propionyl-CoA ⇌ CoA + 2-Methylacetoacetyl-CoA  (cytosol)
   Genes: PRDB01000001_1_454 or PRDB01000006_1_122 or PRDB01000007_1_12 or PRDB01000009_1_35 or PRDB01000015_1_96

6. butanoyl-CoA:acetyl-CoA C-butanoyltransferase (rxn00874_c0), EC 2.3.1.16, 2.3.1.9
   Acetyl-CoA + Butyryl-CoA ⇌ CoA + 3-Oxohexanoyl-CoA  (cytosol)
   Genes: PRDB01000001_1_454 or PRDB01000006_1_122 or PRDB01000007_1_12 or PRDB01000009_1_35 or PRDB01000015_1_96

7. (S)-Hydroxyhexanoyl-CoA:NAD+ oxidoreductase (rxn03249_c0), EC 1.1.1.35
   NAD + (S)-Hydroxyhexanoyl-CoA ⇌ H+ + NADH + 3-Oxohexanoyl-CoA  (cytosol)
   Genes: PRDB01000001_1_455 or PRDB01000007_1_10 or PRDB01000009_1_36

8. Octanoyl-CoA:acetyl-CoA C-acyltransferase (rxn02680_c0), EC 2.3.1.16, 2.3.1.9
   Acetyl-CoA + Octanoyl-CoA ⇌ CoA + 3-Oxodecanoyl-CoA  (cytosol)
   Genes: PRDB01000001_1_454 or PRDB01000006_1_122 or PRDB01000007_1_12 or PRDB01000009_1_35 or PRDB01000015_1_96

9. (S)-Hydroxydecanoyl-CoA:NAD+ oxidoreductase (rxn03244_c0), EC 1.1.1.35
   NAD + (S)-Hydroxydecanoyl-CoA ⇌ H+ + NADH + 3-Oxodecanoyl-CoA  (cytosol)
   Genes: PRDB01000001_1_455 or PRDB01000007_1_10 or PRDB01000009_1_36

10. myristoyl-CoA:acetylCoA C-myristoyltransferase (rxn02804_c0), EC 2.3.1.16, 2.3.1.9
   Acetyl-CoA + Myristoyl-CoA ⇌ CoA + 3-Oxopalmitoyl-CoA  (cytosol)
   Genes: PRDB01000001_1_454 or PRDB01000006_1_122 or PRDB01000007_1_12 or PRDB01000009_1_35 or PRDB01000015_1_96

11. (S)-3-Hydroxyhexadecanoyl-CoA:NAD+ oxidoreductase (rxn03239_c0), EC 1.1.1.35
   NAD + (S)-3-Hydroxyhexadecanoyl-CoA ⇌ H+ + NADH + 3-Oxopalmitoyl-CoA  (cytosol)
   Genes: PRDB01000001_1_455 or PRDB01000007_1_10 or PRDB01000009_1_36

12. Decanoyl-CoA:acetyl-CoA C-acyltransferase (rxn03243_c0), EC 2.3.1.16, 2.3.1.9
   Acetyl-CoA + Decanoyl-CoA ⇌ CoA + 3-Oxododecanoyl-CoA  (cytosol)
   Genes: PRDB01000001_1_454 or PRDB01000006_1_122 or PRDB01000007_1_12 or PRDB01000009_1_35 or PRDB01000015_1_96

13. (S)-3-Hydroxydodecanoyl-CoA:NAD+ oxidoreductase (rxn03242_c0), EC 1.1.1.35
   NAD + (S)-3-Hydroxydodecanoyl-CoA ⇌ H+ + NADH + 3-Oxododecanoyl-CoA  (cytosol)
   Genes: PRDB01000001_1_455 or PRDB01000007_1_10 or PRDB01000009_1_36

14. Hexanoyl-CoA:acetyl-CoA C-acyltransferase (rxn03248_c0), EC 2.3.1.16, 2.3.1.9
   Acetyl-CoA + Hexanoyl-CoA ⇌ CoA + 3-Oxooctanoyl-CoA  (cytosol)
   Genes: PRDB01000001_1_454 or PRDB01000006_1_122 or PRDB01000007_1_12 or PRDB01000009_1_35 or PRDB01000015_1_96

15. (S)-Hydroxyoctanoyl-CoA:NAD+ oxidoreductase (rxn03246_c0), EC 1.1.1.35
   NAD + (S)-Hydroxyoctanoyl-CoA ⇌ H+ + NADH + 3-Oxooctanoyl-CoA  (cytosol)
   Genes: PRDB01000001_1_455 or PRDB01000007_1_10 or PRDB01000009_1_36

16. rxn03796 (rxn03796_c0), EC 2.3.1.16, 2.3.1.9
   CoA + Benzoyl acetyl-CoA ⇌ H+ + Acetyl-CoA + Benzoyl-CoA  (cytosol)
   Genes: PRDB01000001_1_454 or PRDB01000006_1_122 or PRDB01000007_1_12 or PRDB01000009_1_35 or PRDB01000015_1_96

17. Acyl-CoA:acetyl-CoA C-acyltransferase (rxn05831_c0), EC 2.3.1.16, 2.3.1.9
   Acetyl-CoA + Acyl-CoA ⇌ CoA + 3-Oxoacyl-CoA  (cytosol)
   Genes: PRDB01000001_1_454 or PRDB01000006_1_122 or PRDB01000007_1_12 or PRDB01000009_1_35 or PRDB01000015_1_96

18. (3S)-3-Hydroxyacyl-CoA:NAD+ oxidoreductase (rxn06037_c0), EC 1.1.1.35
   NAD + (S)-3-Hydroxyacyl-CoA ⇌ H+ + NADH + 3-Oxoacyl-CoA  (cytosol)
   Genes: PRDB01000001_1_455 or PRDB01000007_1_10 or PRDB01000009_1_36

19. pyruvate ferredoxin oxidoreductase (rxn05938_c0), EC 1.2.7.1
   H+ + CO2 + Acetyl-CoA + 2 Reducedferredoxin ⇌ Pyruvate + CoA + 2 Oxidizedferredoxin  (cytosol)

20. Lauroyl-CoA:acetyl-CoA C-acyltransferase (rxn06510_c0), EC 2.3.1.16, 2.3.1.9
   Acetyl-CoA + Lauroyl-CoA ⇌ CoA + 3-Oxotetradecanoyl-CoA  (cytosol)
   Genes: PRDB01000001_1_454 or PRDB01000006_1_122 or PRDB01000007_1_12 or PRDB01000009_1_35 or PRDB01000015_1_96

21. (S)-3-Hydroxytetradecanoyl-CoA:NAD+ oxidoreductase (rxn06777_c0), EC 1.1.1.35
   H+ + NADH + 3-Oxotetradecanoyl-CoA → NAD + (S)-3-Hydroxytetradecanoyl-CoA  (cytosol)
   Genes: PRDB01000001_1_455 or PRDB01000007_1_10 or PRDB01000009_1_36

22. rxn07681 (rxn07681_c0), EC 2.3.1.16, 2.3.1.9
   Acetyl-CoA + OPC6-CoA ⇌ CoA + 3-Oxo-OPC8-CoA  (cytosol)
   Genes: PRDB01000001_1_454 or PRDB01000006_1_122 or PRDB01000007_1_12 or PRDB01000009_1_35 or PRDB01000015_1_96

23. rxn07680 (rxn07680_c0), EC 1.1.1.35
   NAD + 3-Hydroxy-OPC8-CoA ⇌ H+ + NADH + 3-Oxo-OPC8-CoA  (cytosol)
   Genes: PRDB01000001_1_455 or PRDB01000007_1_10 or PRDB01000009_1_36

24. rxn07685 (rxn07685_c0), EC 2.3.1.16, 2.3.1.9
   Acetyl-CoA + OPC4-CoA ⇌ CoA + 3-Oxo-OPC6-CoA  (cytosol)
   Genes: PRDB01000001_1_454 or PRDB01000006_1_122 or PRDB01000007_1_12 or PRDB01000009_1_35 or PRDB01000015_1_96

25. rxn07684 (rxn07684_c0), EC 1.1.1.35
   NAD + 3-Hydroxy-OPC6-CoA ⇌ H+ + NADH + 3-Oxo-OPC6-CoA  (cytosol)
   Genes: PRDB01000001_1_455 or PRDB01000007_1_10 or PRDB01000009_1_36

26. rxn07689 (rxn07689_c0), EC 2.3.1.16, 2.3.1.9
   Acetyl-CoA + (+)-7-Isojasmonic acid CoA ⇌ CoA + 3-Oxo-OPC4-CoA  (cytosol)
   Genes: PRDB01000001_1_454 or PRDB01000006_1_122 or PRDB01000007_1_12 or PRDB01000009_1_35 or PRDB01000015_1_96

27. rxn07688 (rxn07688_c0), EC 1.1.1.35
   NAD + 3-Hydroxy-OPC4-CoA ⇌ H+ + NADH + 3-Oxo-OPC4-CoA  (cytosol)
   Genes: PRDB01000001_1_455 or PRDB01000007_1_10 or PRDB01000009_1_36

28. rxn07727 (rxn07727_c0), EC 2.3.1.16, 2.3.1.9
   Acetyl-CoA + (4Z,7Z,10Z,13Z,16Z,19Z)-Docosahexaenoyl-CoA ⇌ CoA + (6Z,9Z,12Z,15Z,18Z,21Z)-3-Oxotetracosahexa-6,9,12,15,18,21-enoyl-CoA  (cytosol)
   Genes: PRDB01000001_1_454 or PRDB01000006_1_122 or PRDB01000007_1_12 or PRDB01000009_1_35 or PRDB01000015_1_96

29. rxn07743 (rxn07743_c0), EC 2.3.1.16, 2.3.1.9
   Acetyl-CoA + (4Z,7Z,10Z,13Z,16Z)-Docosapentaenoyl-CoA ⇌ CoA + (6Z,9Z,12Z,15Z,18Z)-3-Oxotetracosapenta-6,9,12,15,18-enoyl-CoA  (cytosol)
   Genes: PRDB01000001_1_454 or PRDB01000006_1_122 or PRDB01000007_1_12 or PRDB01000009_1_35 or PRDB01000015_1_96

30. 7-methyl-3-oxo-6-octenoyl-CoA:acetyl-CoA C-acyltransferase (rxn07880_c0), EC 2.3.1.16, 2.3.1.9
   CoA + 7-Methyl-3-oxo-6-octenoyl-CoA ⇌ Acetyl-CoA + 5-Methylhex-4-enoyl-CoA  (cytosol)
   Genes: PRDB01000001_1_454 or PRDB01000006_1_122 or PRDB01000007_1_12 or PRDB01000009_1_35 or PRDB01000015_1_96

31. 3-methylcrotonyl-CoA:acetyl-CoA C-acyltransferase (rxn07884_c0), EC 2.3.1.16, 2.3.1.9
   CoA + 5-Methyl-3-oxo-4-hexenoyl-CoA ⇌ H+ + Acetyl-CoA + Dimethylacryloyl-CoA  (cytosol)
   Genes: PRDB01000001_1_454 or PRDB01000006_1_122 or PRDB01000007_1_12 or PRDB01000009_1_35 or PRDB01000015_1_96

32. Glycerol:NADP+ oxidoreductase (rxn00765_c0), EC 1.1.1.21
   NADP + Glycerol ⇌ H+ + NADPH + D-Glyceraldehyde  (cytosol)
   Genes: PRDB01000001_1_1184 or PRDB01000001_1_137 or PRDB01000001_1_326 or PRDB01000001_1_717 or PRDB01000001_1_774 or PRDB01000001_1_827 or PRDB01000002_1_223 or PRDB01000004_1_69 or PRDB01000004_1_70 or PRDB01000009_1_18 or PRDB01000013_1_88 or PRDB01000014_1_155 or PRDB01000015_1_148 or PRDB01000018_1_3 or PRDB01000020_1_113 or PRDB01000022_1_14 or PRDB01000024_1_72

33. butanal:NAD+ oxidoreductase (CoA-acylating) (rxn00869_c0), EC 1.2.1.10
   NAD + CoA + Butanal ⇌ H+ + NADH + Butyryl-CoA  (cytosol)
   Genes: PRDB01000002_1_152 or PRDB01000002_1_223 or PRDB01000014_1_153

34. butanal:NADP+ oxidoreductase (CoA-acylating) (rxn00870_c0), EC 1.2.1.57
   NADP + CoA + Butanal ⇌ H+ + NADPH + Butyryl-CoA  (cytosol)
   Genes: PRDB01000002_1_223

35. (R)-Mevalonate:NADP+ oxidoreductase (rxn01609_c0), EC 1.1.1.2
   NADPH + Mevaldate → NADP + Mevalonic acid  (cytosol)
   Genes: PRDB01000001_1_137 or PRDB01000001_1_326 or PRDB01000001_1_717 or PRDB01000001_1_774 or PRDB01000001_1_827 or PRDB01000002_1_223 or PRDB01000004_1_69 or PRDB01000004_1_70 or PRDB01000009_1_18 or PRDB01000014_1_155 or PRDB01000015_1_148 or PRDB01000018_1_3 or PRDB01000020_1_113 or PRDB01000022_1_14 or PRDB01000024_1_72

36. indole-3-ethanol:NADP+ oxidoreductase (rxn01939_c0), EC 1.1.1.2
   NADP + Tryptophol ⇌ H+ + NADPH + Indoleacetaldehyde  (cytosol)
   Genes: PRDB01000001_1_137 or PRDB01000001_1_326 or PRDB01000001_1_717 or PRDB01000001_1_774 or PRDB01000001_1_827 or PRDB01000002_1_223 or PRDB01000004_1_69 or PRDB01000004_1_70 or PRDB01000009_1_18 or PRDB01000014_1_155 or PRDB01000015_1_148 or PRDB01000018_1_3 or PRDB01000020_1_113 or PRDB01000022_1_14 or PRDB01000024_1_72

37. (S)-3-Hydroxybutanoyl-CoA hydro-lyase (rxn02167_c0), EC 4.2.1.55
   (S)-3-Hydroxybutyryl-CoA ⇌ H2O + Crotonyl-CoA  (cytosol)
   Genes: PRDB01000002_1_3 or PRDB01000007_1_2

38. (3R)-3-Hydroxybutanoyl-CoA hydro-lyase (rxn02168_c0), EC 4.2.1.55
   (R)-3-Hydroxybutanoyl-CoA ⇌ H2O + Crotonyl-CoA  (cytosol)
   Genes: PRDB01000002_1_3 or PRDB01000007_1_2

39. rxn03874 (rxn03874_c0), EC 4.2.1.55
   H2O + H+ + Crotonyl-CoA ⇌ 3-Hydroxybutanoyl-CoA  (cytosol)
   Genes: PRDB01000002_1_3 or PRDB01000007_1_2

40. rxn02527 (rxn02527_c0), EC 1.1.1.-
   H+ + NADH + Butanal ⇌ NAD + n-Butanol  (cytosol)
   Genes: PRDB01000001_1_326 or PRDB01000001_1_717 or PRDB01000001_1_827 or PRDB01000002_1_223 or PRDB01000004_1_69 or PRDB01000014_1_155 or PRDB01000015_1_148 or PRDB01000020_1_113 or PRDB01000022_1_14

41. rxn02528 (rxn02528_c0), EC 1.1.1.2
   H+ + NADPH + Butanal ⇌ NADP + n-Butanol  (cytosol)
   Genes: PRDB01000001_1_137 or PRDB01000001_1_326 or PRDB01000001_1_717 or PRDB01000001_1_774 or PRDB01000001_1_827 or PRDB01000002_1_223 or PRDB01000004_1_69 or PRDB01000004_1_70 or PRDB01000009_1_18 or PRDB01000014_1_155 or PRDB01000015_1_148 or PRDB01000018_1_3 or PRDB01000020_1_113 or PRDB01000022_1_14 or PRDB01000024_1_72

42. 3alpha,7alpha,24-trihydroxy-5beta-cholestanoyl-CoA:NAD+ oxidoreductase (rxn03287_c0), EC 1.1.1.35
   NAD + 3alpha,7alpha,24-Trihydroxy-5beta-cholestanoyl-CoA ⇌ H+ + NADH + 3alpha,7alpha-Dihydroxy-5beta-24-oxocholestanoyl-CoA  (cytosol)
   Genes: PRDB01000001_1_455 or PRDB01000007_1_10 or PRDB01000009_1_36

43. acetyl-CoA C-acyltransferase, putative / 3-ketoacyl-CoA thiolase, putative (rxn03288_c0), EC 2.3.1.16, 2.3.1.9
   CoA + 3alpha,7alpha-Dihydroxy-5beta-24-oxocholestanoyl-CoA → Propionyl-CoA + Chenodeoxyglycocholoyl-CoA  (cytosol)
   Genes: PRDB01000001_1_454 or PRDB01000006_1_122 or PRDB01000007_1_12 or PRDB01000009_1_35 or PRDB01000015_1_96

44. 3alpha,7alpha,12alpha,24-tetrahydroxy-5beta-cholestanoyl-CoA:NAD+ oxidoreductase (rxn03289_c0), EC 1.1.1.35
   NAD + 3alpha,7alpha,12alpha,24-Tetrahydroxy-5beta-cholestanoyl-CoA ⇌ H+ + NADH + 3alpha,7alpha,12alpha-Trihydroxy-5beta-24-oxocholestanoyl-CoA  (cytosol)
   Genes: PRDB01000001_1_455 or PRDB01000007_1_10 or PRDB01000009_1_36

45. 3alpha,7alpha,12alpha,24-tetrahydroxy-5beta-cholestanoyl-CoA:NAD+ oxidoreductase (rxn15495_c0), EC 1.1.1.35
   NAD + (24R,25R)-3alpha,7alpha,12alpha,24-Tetrahydroxy-5beta-cholestan-26- oyl-CoA ⇌ H+ + NADH + 3alpha,7alpha,12alpha-Trihydroxy-5beta-24-oxocholestanoyl-CoA  (cytosol)
   Genes: PRDB01000001_1_455 or PRDB01000007_1_10 or PRDB01000009_1_36

46. 6-Hydroxyhexanoate:NADP+ oxidoreductase (rxn03546_c0), EC 1.1.1.2
   NADP + 6-Hydroxyhexanoate ⇌ H+ + NADPH + 6-Oxohexanoate  (cytosol)
   Genes: PRDB01000001_1_137 or PRDB01000001_1_326 or PRDB01000001_1_717 or PRDB01000001_1_774 or PRDB01000001_1_827 or PRDB01000002_1_223 or PRDB01000004_1_69 or PRDB01000004_1_70 or PRDB01000009_1_18 or PRDB01000014_1_155 or PRDB01000015_1_148 or PRDB01000018_1_3 or PRDB01000020_1_113 or PRDB01000022_1_14 or PRDB01000024_1_72

47. (3S)-3-Hydroxyacyl-CoA:NAD+ oxidoreductase (rxn03860_c0), EC 1.1.1.35
   NAD + (Hydroxymethylphenyl)succinyl-CoA ⇌ H+ + NADH + Benzoylsuccinyl-CoA  (cytosol)
   Genes: PRDB01000001_1_455 or PRDB01000007_1_10 or PRDB01000009_1_36

48. (S)-3-hydroxyacyl-CoA:NAD+ oxidoreductase (rxn04750_c0), EC 1.1.1.35
   H+ + NADH + 3-Oxoadipyl-CoA → NAD + (3S)-3-Hydroxyadipyl-CoA  (cytosol)
   Genes: PRDB01000001_1_455 or PRDB01000007_1_10 or PRDB01000009_1_36

49. 3-hydroxy-5-methylhex-4-enoyl-CoA:NAD+ oxidoreductase (rxn07883_c0), EC 1.1.1.35
   NAD + 3-Hydroxy-5-methylhex-4-enoyl-CoA ⇌ H+ + NADH + 5-Methyl-3-oxo-4-hexenoyl-CoA  (cytosol)
   Genes: PRDB01000001_1_455 or PRDB01000007_1_10 or PRDB01000009_1_36

50. 3-hydroxyacyl-CoA dehydrogenase (3-oxooctadecanoyl-CoA) (rxn08700_c0), EC 1.1.1.35
   NAD + (S)-3-Hydroxyoctadecanoyl-CoA → H+ + NADH + 3-Oxostearoyl-CoA  (cytosol)
   Genes: PRDB01000001_1_455 or PRDB01000007_1_10 or PRDB01000009_1_36

51. 3-ketoacyl-CoA thiolase (rxn08767_c0), EC 2.3.1.16, 2.3.1.9
   CoA + 3-Oxostearoyl-CoA → H+ + Acetyl-CoA + Palmitoyl-CoA  (cytosol)
   Genes: PRDB01000001_1_454 or PRDB01000006_1_122 or PRDB01000007_1_12 or PRDB01000009_1_35 or PRDB01000015_1_96

52. 3-Hydroxy-2-methylpropanoate:NAD+ oxidoreductase (rxn15510_c0), EC 1.1.1.35
   NAD + (2R)-3-hydroxy-2-methylpropanoate ⇌ H+ + NADH + (2S)-2-methyl-3-oxopropanoate  (cytosol)
   Genes: PRDB01000001_1_455 or PRDB01000007_1_10 or PRDB01000009_1_36